De Novo Triacylglycerol Biosynthesis TG(i-21:0/13:0/15:0) (SMP0107590, PW108631)

Organism: Rattus norvegicus
Category: Metabolic

Summary
A triglyceride (TG, triacylglycerol, TAG, or triacylglyceride) is an ester derived from glycerol and three fatty acids. Triglycerides are the main constituents of body fat in humans and other animals, as well as vegetable fat. They are also present in the blood to enable the bidirectional transference of adipose fat and blood glucose from the liver, and are a major component of human skin oils (Wikipedia). De novo biosynthesis of triglycerides is also known as the phosphatidic acid pathway, and it is mainly associated with the liver and adipose tissue. All membrane-localized enzymes are coloured dark green in the image. First, dihydroxyacetone phosphate (or glycerone phosphate) from glycolysis is used by the cytosolic enzyme glycerol-3-phosphate dehydrogenase [NAD(+)] to synthesize sn-glycerol 3-phosphate. Second, the mitochondrial outer membrane enzyme glycerol-3-phosphate acyltransferase esterifies an acyl-group to the sn-1 position of sn-glycerol 3-phosphate to form 1-acyl-sn-glycerol 3-phosphate (lysophosphatidic acid or LPA). The next three steps are localized to the endoplasmic reticulum membrane. The enzyme 1-acyl-sn-glycerol-3-phosphate acyltransferase converts LPA into phosphatidic acid (1,2-diacyl-sn-glycerol 3-phosphate) by esterifying an acyl-group to the sn-2 position of the glycerol backbone. Next, magnesium-dependent phosphatidate phosphatase catalyzes the conversion of phosphatidic acid into diacylglycerol. Last, the enzyme diacylglycerol O-acyltransferase synthesizes triacylglycerol from diacylglycerol and a fatty acyl-CoA.

Proteins
Glycerol-3-phosphate dehydrogenase [NAD(+)] (Gpd1l, D3ZAP9); Glycerol-3-phosphate acyltransferase 2, mitochondrial (Gpat2, D3ZI76); 1-acylglycerol-3-phosphate O-acyltransferase 1; Lipin 2; Diacylglycerol O-acyltransferase 1 (Dgat1, Q9ERM3)

Metabolites
Coenzyme A; DG(i-21:0/13:0/0:0); Dihydroxyacetone phosphate; Glycerol 3-phosphate; Hydrogen Ion; Isoheneicosanoyl-CoA; LPA(i-21:0/0:0); NAD; NADH; PA(i-21:0/13:0); Pentadecanoyl-CoA; Phosphate; TG(i-21:0/13:0/15:0); Tridecanoyl-CoA; Water

Reactions
1. NADH + Dihydroxyacetone phosphate + Hydrogen Ion => NAD + Glycerol 3-phosphate; enzyme: Glycerol-3-phosphate dehydrogenase [NAD(+)], cytoplasmic (Gpd1l)
2. Isoheneicosanoyl-CoA + Glycerol 3-phosphate => Coenzyme A + LPA(i-21:0/0:0); enzyme: Glycerol-3-phosphate acyltransferase 2, mitochondrial (Gpat2)
3. Transport: LPA(i-21:0/0:0) [Mitochondrial Outer Membrane] => LPA(i-21:0/0:0) [Endoplasmic Reticulum Membrane]
4. LPA(i-21:0/0:0) + Tridecanoyl-CoA => Coenzyme A + PA(i-21:0/13:0); enzyme: 1-acylglycerol-3-phosphate O-acyltransferase 1
5. Water + PA(i-21:0/13:0) => DG(i-21:0/13:0/0:0) + Phosphate; enzyme: Lipin 2
6. DG(i-21:0/13:0/0:0) + Pentadecanoyl-CoA => Coenzyme A + TG(i-21:0/13:0/15:0); enzyme: Diacylglycerol O-acyltransferase (Dgat1)

Linked pathways
Glycolysis via Dihydroxyacetone phosphate